Biosynthesis of ansamycins in Campylobacter gracilis
Subsystem of 824.5 (emmamglass/Bacterial_Pathogens_GENRE_Database), a genome-scale metabolic model of Campylobacter gracilis. It holds 3 reactions and 2 genes.
The model file names no subsystems; reactions are grouped by the subsystem or pathway that their identifiers have in BiGG, VMH, KEGG or MetaCyc, so a group may be only a fragment of its pathway.
Identifiers like chk:D4L85_19495 are KEGG genes, often of other species, which seem to stand in for this genome's matching genes.

1. rxn04448 (rxn04448_c), EC 4.2.1.144
   AminoDHS → AHBA + H2O + H+  (cytosol)
   Genes: chk:D4L85_19495

2. rxn04439 (rxn04439_c)
   UDP-kanosamine → UDP-3-ketoglucose  (cytosol)
   Genes: chk:D4L85_19495

3. 1-deoxy-1-imino-D-erythrose 4-phosphate synthase (rxn38499_c), EC 2.2.1.1
   Aminofructose 6-phosphate + ribose-5-phosphate ⇌ Iminoerythrose 4-phosphate + Sedoheptulose7-phosphate  (cytosol)
   Genes: cgra:CGRAC_0256

Genes: chk:D4L85_19495, cgra:CGRAC_0256